# Nitrogen cycle - Vibrio owensii
KEGG pathway vow01310
Organism: Vibrio owensii (Prokaryotes > Bacteria > other Gammaproteobacteria > Vibrio)
Genes are placed on KEGG's reference pathway by orthology. The organism may not use every step.
Class: Pathway map

[Dissimilatory nitrate reduction, nitrate => ammonia (module M00530, complete in this genome)]
Step 1: Nitrate => Nitrite. Nitrite + Acceptor + H2O <=> Nitrate + Reduced acceptor (R00798, EC 1.7.99.-). Catalysed by assimilatory nitrate reductase catalytic subunit: A9237_20025; nitrate reductase (cytochrome): A9237_19205; nitrate reductase (cytochrome), electron transfer subunit: A9237_19200. Alternatively: 2 Ferrocytochrome + Nitrate <=> 2 Ferricytochrome + Nitrite + H2O (R03071, EC 1.9.6.1). Catalysed by nitrate reductase (cytochrome): A9237_19205.
Step 2: Nitrite => Ammonia. Ammonia + 3 NAD+ + 2 H2O <=> Nitrite + 3 NADH + 3 H+ (R00787, EC 1.7.1.15). Catalysed by nitrite reductase (NADH) large subunit: A9237_20070, A9237_21470; nitrite reductase (NADH) small subunit: A9237_20075, A9237_21465. Alternatively: Ammonia + 2 H2O + 6 Ferricytochrome c <=> Nitrite + 6 Ferrocytochrome c + 6 H+ (R05712, EC 1.7.2.2). Catalysed by nitrite reductase (cytochrome c-552): A9237_14650.

[Modules complete in this genome]
Dissimilatory nitrate reduction, nitrate => ammonia (M00530)
